Generated by homology with MetaCyc database (JunGeng/Microbiota-D3): N10-formyl-tetrahydrofolate biosynthesis
Organism: Streptococcus equinus
5 reactions and 4 genes.

1. cob(I)alamin-dependent methionine synthase (HOMOCYSMETB12-RXN), EC 2.1.1.13
   5-METHYL-THF-GLU-N + L-homocysteine → L-methionine + H4PteGlun  (system)
   Genes: WP_045797811.1

2. serine hydroxymethyltransferase;5,10-methylenetetrahydrofolate:glycine hydroxymethyltransferase (GLYOHMETRANS-RXN), EC 2.1.2.1
   L-serine + H4PteGlun ⇌ glycine + (-)CH2H4folate + H2O  (system)
   Genes: WP_045797963.1

3. dTMP synthase;thymidylate synthase;5,10-methylenetetrahydrofolate:dUMP C-methyltransferase (THYMIDYLATESYN-RXN), EC 2.1.1.45
   dUMP + (-)CH2H4folate → DIHYDROFOLATE-GLU-N + dTMP  (system)
   Genes: ACN0NP_RS00555

4. NADP-dependent methylene tetrahydrofolate dehydrogenase;NADP+-dependent methylenetetrahydrofolate dehydrogenase;NADP-dependent methylenetetrahydrofolate dehydrogenase;5,10-methylenetetrahydrofolate:NADP+ oxidoreductase (METHYLENETHFDEHYDROG-NADP-RXN), EC 1.5.1.5
   (-)CH2H4folate + NADP+ ⇌ 5-10-METHENYL-THF-GLU-N + NADPH  (system)
   Genes: WP_045798140.1

5. methenyl tetrahydrofolate cyclohydrolase;methenyltetrahydrofolate cyclohydrolase;5,10-methenyltetrahydrofolate 5-hydrolase (decyclizing);5,10-methenyl-tetrahydropteroyl-[gamma-Glu] 5-hydrolase (decyclizing) (METHENYLTHFCYCLOHYDRO-RXN), EC 3.5.4.9
   5-10-METHENYL-THF-GLU-N + H2O ⇌ FORMYL-THF-GLU-N + H+  (system)
   Genes: WP_045798140.1

Genes: WP_045797811.1, WP_045797963.1, ACN0NP_RS00555, WP_045798140.1